A KEGG organism pathway
Organism: Escherichia coli O145:H28 RM13514 (EHEC) (Prokaryotes > Bacteria > Enterobacteria > Escherichia)
Derived from the reference map by orthology, which does not show that the pathway is active here.

Reactions
- 5-Carboxy-2-pentenoyl-CoA => (3S)-3-Hydroxyadipyl-CoA. 5-Carboxy-2-pentenoyl-CoA + H2O <=> (3S)-3-Hydroxyadipyl-CoA (R06942, EC 4.2.1.17). Catalysed by enoyl-CoA hydratase: paaA (ECRM13514_1992); 3-hydroxyacyl-CoA dehydrogenase / enoyl-CoA hydratase / 3-hydroxybutyryl-CoA epimerase: fadJ (ECRM13514_3100); 3-hydroxyacyl-CoA dehydrogenase / enoyl-CoA hydratase / 3-hydroxybutyryl-CoA epimerase / enoyl-CoA isomerase: fadB (ECRM13514_4917).
- (3S)-3-Hydroxyadipyl-CoA => 3-Oxoadipyl-CoA. (3S)-3-Hydroxyadipyl-CoA + NAD+ <=> 3-Oxoadipyl-CoA + NADH + H+ (R06941, EC 1.1.1.35). Catalysed by 3-hydroxyacyl-CoA dehydrogenase / enoyl-CoA hydratase / 3-hydroxybutyryl-CoA epimerase: fadJ; 3-hydroxyacyl-CoA dehydrogenase / enoyl-CoA hydratase / 3-hydroxybutyryl-CoA epimerase / enoyl-CoA isomerase: fadB.

The pathway described above: Caprolactam degradation - Escherichia coli O145:H28 RM13514 (EHEC)
KEGG pathway ecoo00930
Class: Metabolism > Xenobiotics biodegradation and metabolism
